525283.9 (emmamglass/PATHGENN): Fatty Acid Degradation
Organism: Fusobacterium nucleatum subsp. nucleatum ATCC 23726
7 reactions and 7 genes.
The model file names no subsystems; reactions are grouped by the subsystem or pathway that their identifiers have in BiGG, VMH, KEGG or MetaCyc, so a group may be only a fragment of its pathway.
The model names genes by KEGG entries, such as fnu:FN1424. These are probably homologs, not this organism's own genes.

1. Butanoyl-CoA:oxygen 2-oxidoreductase (rxn31412_c), EC 1.3.3.6, 1.3.8.1, 1.3.99.-
   FAD + Butyryl-CoA <-> Crotonyl-CoA + FADH2  (cytosol)
   Genes: fnu:FN1424 or fnu:FN0783 or psyt:DSAG12_01122 or fnu:FN1535

2. Probable Enoyl-Coa Hydratase/Isomerase (rxn34630_c), EC 4.2.1.-, 4.2.1.17, 4.2.1.55
   H2O + Crotonyl-CoA <-> (S)-3-Hydroxybutyryl-CoA  (cytosol)
   Genes: fnu:FN1020

3. Lauroyl-CoA:(acceptor) 2,3-oxidoreductase (rxn31441_c), EC 1.3.3.6, 1.3.99.-, 1.3.99.13
   (2E)-Dodecenoyl-CoA + FADH2 -> Lauroyl-CoA + FAD  (cytosol)
   Genes: psyt:DSAG12_01122

4. Octanoyl-CoA:oxygen 2-oxidoreductase (rxn31439_c), EC 1.3.3.6, 1.3.99.-, 1.3.99.13
   (2E)-Octenoyl-CoA + FADH2 -> Octanoyl-CoA + FAD  (cytosol)
   Genes: psyt:DSAG12_01122

5. Decanoyl-CoA:(acceptor) 2,3-oxidoreductase (rxn31451_c), EC 1.3.3.6, 1.3.99.-, 1.3.99.13
   (2E)-Decenoyl-CoA + FADH2 -> Decanoyl-CoA + FAD  (cytosol)
   Genes: psyt:DSAG12_01122

6. Aldehyde:NAD+ oxidoreductase (rxn15053_c), EC 1.2.1.3, 1.2.1.5
   H2O + NAD + RCHO <-> Fatty acid + NADH + 2 H+  (cytosol)
   Genes: fhw:RN87_05310

7. Acetyl-Coa C-Acyltransferase, Putative / 3-Ketoacyl-Coa Thiolase, Putative (rxn31210_c), EC 2.3.1.9
   2 Acetyl-CoA <-> CoA + Acetoacetyl-CoA  (cytosol)
   Genes: fnu:FN0495

Genes: fnu:FN1424, fnu:FN0783, psyt:DSAG12_01122, fnu:FN1535, fnu:FN1020, fhw:RN87_05310, fnu:FN0495